A KEGG organism pathway
Organism: Plantactinospora sp. KBS50 (Prokaryotes > Bacteria > Actinomycetota > Plantactinospora)
Derived from the reference map by orthology, which does not show that the pathway is active here.

[Genes]
- CIK06_04175: preprotein translocase subunit SecY [K03076]
- CIK06_03990: preprotein translocase subunit SecE [K03073]
- CIK06_19720: preprotein translocase subunit SecG [K03075]
- secD (CIK06_11360): protein translocase subunit SecD [K03072]
- secF (CIK06_11365): protein translocase subunit SecF [K03074]
- yajC (CIK06_11355): preprotein translocase subunit YajC [K03210]
- CIK06_28970: hypothetical protein [K03217]
- CIK06_05315: preprotein translocase subunit SecA [K03070; EC 7.4.2.8]
- secA2 (CIK06_13720): accessory Sec system translocase SecA2 [K03070; EC 7.4.2.8]
- CIK06_07130: signal recognition particle protein [K03106; EC 3.6.5.4]
- ffs (CIK06_27415): signal recognition particle sRNA small type [K01983]
- CIK06_07090: signal recognition particle-docking protein FtsY [K03110]
- CIK06_14070: Sec-independent protein translocase TatA [K03116]
- tatC (CIK06_14075): twin-arginine translocase subunit TatC [K03118]
- lepB (CIK06_07175): signal peptidase I [K03100; EC 3.4.21.89]
- lepB (CIK06_07180): signal peptidase I [K03100; EC 3.4.21.89]
- lepB (CIK06_07415): signal peptidase I [K03100; EC 3.4.21.89]
- lspA (CIK06_20285): signal peptidase II [K03101; EC 3.4.23.36]

Name of this pathway: Protein export - Plantactinospora sp. KBS50
KEGG pathway plk03060
Class: Genetic Information Processing > Folding, sorting and degradation
